VITAMIN B6 METABOLISM in an organism or community that the file does not name
Subsystem of reduced_model_S2 (LewisLabUCSD/iCHO3K), a genome-scale metabolic model of an organism or community that the file does not name. It holds 8 reactions and 5 genes.

- h2o + pyridoxamine 5'-phosphate → phosphate + pyridoxamine in the cytosol. hypothetical enyme (EC 3.1.3.74), encoded by Phospho2 or Pdxp.
- h2o + o2 + pyridoxamine → ammonium + hydrogen peroxide + pyridoxal in the cytosol. 4-Methyl-2-oxopentanoate:lipoamide oxidoreductase(decarboxylating and acceptor-2-methylpropanoylating), encoded by Pnpo.
- atp c10h12n5o13p3 + pyridoxal → H+ + adp c10h12n5o10p2 + pyridoxal 5'-phosphate in the cytosol. pyridoxal kinase (EC 2.7.1.35), encoded by Pdxk or LOC100751202.
- o2 + pyridoxine 5'-phosphate ⇌ hydrogen peroxide + pyridoxal 5'-phosphate in the cytosol. pyridoxine 5'-phosphate oxidase, encoded by Pnpo.
- h2o + o2 + pyridoxamine 5'-phosphate ⇌ ammonium + hydrogen peroxide + pyridoxal 5'-phosphate in the cytosol. pyridoxamine 5'-phosphate oxidase, encoded by Pnpo.
- h2o + pyridoxal 5'-phosphate → phosphate + pyridoxal in the cytosol. Pyridoxal 5-phosphate phosphatase (EC 3.1.3.74), encoded by Phospho2 or Pdxp.
- h2o + pyridoxine 5'-phosphate → phosphate + pyridoxine in the cytosol. Pyridoxine 5-phosphate phosphatase (EC 3.1.3.74), encoded by Phospho2 or Pdxp.
- o2 + pyridoxine → hydrogen peroxide + pyridoxal in the cytosol. pyridoxine oxidase, encoded by Pnpo.

Genes: Phospho2, Pdxp, Pnpo, Pdxk, LOC100751202